Cardiolipin Biosynthesis CL(18:1(9Z)/20:4(5Z,8Z,11Z,14Z)/18:2(9Z,12Z)/20:2(11Z,14Z)) (SMP0293055)

Organism: Mus musculus
Category: Metabolite Pathway / Metabolic

Summary:
Cardiolipin (CL) is an important component of the inner mitochondrial membrane where it constitutes about 20% of the total lipid composition. It is essential for the optimal function of numerous enzymes that are involved in mitochondrial energy metabolism (Wikipedia). Cardiolipin biosynthesis occurs mainly in the mitochondria, but there also exists an alternative synthesis route for CDP-diacylglycerol that takes place in the endoplasmic reticulum. This second route may supplement this pathway. All membrane-localized enzymes are coloured dark green in the image. First, dihydroxyacetone phosphate (or glycerone phosphate) from glycolysis is used by the cytosolic enzyme glycerol-3-phosphate dehydrogenase [NAD(+)] to synthesize sn-glycerol 3-phosphate. Second, the mitochondrial outer membrane enzyme glycerol-3-phosphate acyltransferase esterifies an acyl-group to the sn-1 position of sn-glycerol 3-phosphate to form 1-acyl-sn-glycerol 3-phosphate (lysophosphatidic acid or LPA). Third, the enzyme 1-acyl-sn-glycerol-3-phosphate acyltransferase converts LPA into phosphatidic acid (PA or 1,2-diacyl-sn-glycerol 3-phosphate) by esterifying an acyl-group to the sn-2 position of the glycerol backbone. PA is then transferred to the inner mitochondrial membrane to continue cardiolipin synthesis. Fourth, magnesium-dependent phosphatidate cytidylyltransferase catalyzes the conversion of PA into CDP-diacylglycerol. Fifth, CDP-diacylglycerol--glycerol-3-phosphate 3-phosphatidyltransferase synthesizes phosphatidylglycerophosphate (PGP). Sixth, phosphatidylglycerophosphatase and protein-tyrosine phosphatase dephosphorylates PGP to form phosphatidylglycerol (PG). Last, cardiolipin synthase catalyzes the synthesis of cardiolipin by transferring a phosphatidyl group from a second CDP-diacylglycerol to PG. It requires a divalent metal cation cofactor.

Proteins:
Glycerol-3-phosphate dehydrogenase [NAD(+)], cytoplasmic (Gpd1, P13707); Glycerol-3-phosphate dehydrogenase [NAD(+)], cytoplasmic (Gpd1, Q5DTS5); 1-Acyl-sn-glycerol-3-phosphate acyltransferase epsilon (Agpat5, Q9D1E8); 1-acyl-sn-glycerol-3-phosphate acyltransferase epsilon (Agpat5, Q8CGN6); Phosphatidate cytidylyltransferase 2 (Cds2, Q99L43); Phosphatidate cytidylyltransferase 2 (Cds2, Q6NSU1); CDP-diacylglycerol--glycerol-3-phosphate 3-phosphatidyltransferase, mitochondrial (Pgs1, Q8BHF7); CDP-diacylglycerol--glycerol-3-phosphate 3-phosphatidyltransferase, mitochondrial (Pgs1, Q8R4R7); Phosphatidylglycerophosphatase and protein-tyrosine phosphatase 1 (Ptpmt1, Q66GT5); Phosphatidylglycerophosphatase and protein-tyrosine phosphatase 1 (Ptpmt1, Q9D622); Glycerol-3-phosphate acyltransferase; Cardiolipin synthase

Genes in the diagram:
Gpam, Crls1

Metabolites:
Arachidonyl-CoA; CDP-DG(18:1(9Z)/20:4(5Z,8Z,11Z,14Z)); Coenzyme A; Cytidine monophosphate; Cytidine triphosphate; Dihydroxyacetone phosphate; Glycerol 3-phosphate; Hydrogen Ion; LysoPA(18:1(9Z)/0:0); NAD; NADH; Oleoyl-CoA; PA(18:1(9Z)/20:4(5Z,8Z,11Z,14Z)); PG(16:0/16:0); PGP(18:1(9Z)/20:4(5Z,8Z,11Z,14Z)); Phosphate; Pyrophosphate; Water

Reactions among these elements:
1. Dihydroxyacetone phosphate + NADH => Glycerol 3-phosphate + NAD; enzyme: Glycerol-3-phosphate dehydrogenase [NAD(+)], cytoplasmic (Gpd1)
2. Oleoyl-CoA + Glycerol 3-phosphate => Coenzyme A + LysoPA(18:1(9Z)/0:0); enzyme: Glycerol-3-phosphate acyltransferase (Gpam), glycerol-3-phosphate acyltransferase
3. LysoPA(18:1(9Z)/0:0) + Arachidonyl-CoA => PA(18:1(9Z)/20:4(5Z,8Z,11Z,14Z)) + Coenzyme A; enzyme: 1-Acyl-sn-glycerol-3-phosphate acyltransferase epsilon (Agpat5)
4. Cytidine triphosphate + PA(18:1(9Z)/20:4(5Z,8Z,11Z,14Z)) => Pyrophosphate + CDP-DG(18:1(9Z)/20:4(5Z,8Z,11Z,14Z)); enzyme: Phosphatidate cytidylyltransferase 2 (Cds2)
5. CDP-DG(18:1(9Z)/20:4(5Z,8Z,11Z,14Z)) + Glycerol 3-phosphate => PGP(18:1(9Z)/20:4(5Z,8Z,11Z,14Z)) + Cytidine monophosphate; enzyme: CDP-diacylglycerol--glycerol-3-phosphate 3-phosphatidyltransferase, mitochondrial (Pgs1)

References:
PMID 3027100, PMID 3755721, PMID 3015943, PMID 1721057, PMID 16682971, PMID 16141072